AGORA2 Bacteroides sp 14 A: Galactose metabolism
Organism: Bacteroides sp 14 A
4 reactions and 55 genes.

- D-Glucose 1-phosphate + H+ + UTP <-> Diphosphate + UDPglucose in the cytosol. UTP-Glucose-1-Phosphate Uridylyltransferase (EC 2.7.7.9), no gene assigned.
- UDPglucose <-> UDP-D-galactose(2-) in the cytosol. UDPglucose 4-Epimerase (EC 5.1.3.2), encoded by K429_RS0116890 or K429_RS0121775 or K429_RS0123215 or K429_RS0107020 or K429_RS0116895 or K429_RS0123855 or K429_RS0123160.
- H2O + Lactose -> D-Galactose + D-glucose in the cytosol. b-galactosidase (EC 3.2.1.23), encoded by K429_RS0115655 or K429_RS0109195 or K429_RS0108315 or K429_RS0113105 or K429_RS0109715 or K429_RS0115620 or K429_RS0121660 or K429_RS0108220 or K429_RS0108350 or K429_RS0119000 or K429_RS0107395 or K429_RS0118675 or K429_RS0103240 or K429_RS0107390 or K429_RS0106830 or K429_RS0111410 or K429_RS0114195 or K429_RS0115480 or K429_RS0108535 or K429_RS0115475 or K429_RS0105975 or K429_RS0110150 or K429_RS0105320 or K429_RS0119640 or K429_RS0102025 or K429_RS0110745 or K429_RS0111425 or K429_RS0113275 or K429_RS0105875 or K429_RS0110205 or K429_RS0115485 or K429_RS0124895 or K429_RS0111945 or K429_RS0113215 or K429_RS0121655 or K429_RS0103025 or K429_RS0118270 or K429_RS0102950 or K429_RS0115610 or K429_RS0100845 or K429_RS0101080 or K429_RS0121520 or K429_RS0118305 or K429_RS0121650 or K429_RS0121230 or K429_RS0101130 or K429_RS0110145.
- ATP + D-Galactose -> ADP + D-galactopyranose 1-phosphate + H+ in the cytosol. Galactokinase (EC 2.7.1.6), encoded by K429_RS0107305.

Genes: K429_RS0107305, K429_RS0115655, K429_RS0109195, K429_RS0108315, K429_RS0113105, K429_RS0109715, K429_RS0115620, K429_RS0121660, K429_RS0108220, K429_RS0108350, K429_RS0119000, K429_RS0107395, K429_RS0118675, K429_RS0103240, K429_RS0107390, K429_RS0106830, K429_RS0111410, K429_RS0114195, K429_RS0115480, K429_RS0108535, K429_RS0115475, K429_RS0105975, K429_RS0110150, K429_RS0105320, K429_RS0119640, K429_RS0102025, K429_RS0110745, K429_RS0111425, K429_RS0113275, K429_RS0105875, K429_RS0110205, K429_RS0115485, K429_RS0124895, K429_RS0111945, K429_RS0113215, K429_RS0121655, K429_RS0103025, K429_RS0118270, K429_RS0102950, K429_RS0115610, K429_RS0100845, K429_RS0101080, K429_RS0121520, K429_RS0118305, K429_RS0121650, K429_RS0121230, K429_RS0101130, K429_RS0110145, K429_RS0116890, K429_RS0121775, K429_RS0123215, K429_RS0107020, K429_RS0116895, K429_RS0123855, K429_RS0123160